One subsystem of iCre1355_auto (FarukEfe/McMasterU-iGEM-2025-Modelling), a genome-scale metabolic model of Chlamydomonas reinhardtii: 18 reactions and 3 genes.

- alpha-Carotene [chloroplast] ⇌ alpha-Carotene [thylakoid Lumen]. alpha-carotene transport, no gene assigned.
- beta-Carotene [thylakoid Lumen] ⇌ beta-Carotene [chloroplast]. beta carotene transport (Thylakoid Lumen), no gene assigned.
- Chlorophyll a [chloroplast] ⇌ Chlorophyll a [thylakoid Lumen]. chlorophyll a transport, lumen, no gene assigned.
- Chlorophyllide b [chloroplast] ⇌ Chlorophyllide b [thylakoid Lumen]. chlorophyllide b transport, lumen, no gene assigned.
- gamma-Carotene [chloroplast] ⇌ gamma-Carotene [thylakoid Lumen]. gamma-carotene transport, no gene assigned.
- Geranylgeranyl diphosphate [chloroplast] ⇌ Geranylgeranyl diphosphate [thylakoid Lumen]. Geranylgeranyl diphosphate transport via diffusion, thylakoid lumen, no gene assigned.
- Oxidized glutathione [chloroplast] ⇌ Oxidized glutathione [thylakoid Lumen]. oxidized glutathione transport via diffusion, lumen, no gene assigned.
- Reduced glutathione [chloroplast] ⇌ Reduced glutathione [thylakoid Lumen]. reduced glutathione transport via diffusion, lumen, no gene assigned.
- H2O [thylakoid Lumen] ⇌ H2O [chloroplast]. H2O transport by passive diffusion, Thylakoid Lumen, encoded by Cre12.g549300.t1.2 or Cre17.g711250.t1.2.
- Magnesium [chloroplast] ⇌ Magnesium [thylakoid Lumen]. Divalent cation (Mg2+) transport system, thylakoid, encoded by Cre13.g564650.t1.1.
- NADPH [chloroplast] ⇌ NADPH [thylakoid Lumen]. NADPH transport  by free diffusion, Thylakoid Lumen, no gene assigned.
- NADP+ [chloroplast] ⇌ NADP+ [thylakoid Lumen]. NADP transport  by free diffusion, Thylakoid Lumen, no gene assigned.
- O2 [chloroplast] ⇌ O2 [thylakoid Lumen]. O2 transport (diffusion), Thylakoid Lumen, no gene assigned.
- Phytyl diphosphate [chloroplast] ⇌ Phytyl diphosphate [thylakoid Lumen]. Isopentenyl diphosphate transport via diffusion, thylakoid lumen, no gene assigned.
- Diphosphate [chloroplast] ⇌ Diphosphate [thylakoid Lumen]. Diphosphate transport via diffusion, thylakoid lumen, no gene assigned.
- Ascorbate [chloroplast] ⇌ Ascorbate [thylakoid Lumen]. Ascorbate transport, Thylakoid Lumen, no gene assigned.
- Chlorophyllide a [thylakoid Lumen] + ATP [chloroplast] + H2O [chloroplast] → Chlorophyllide a [chloroplast] + ADP [chloroplast] + Phosphate [chloroplast] + H+ [chloroplast]. chlorophyllide a transport via ABC system, thylakoid lumen, no gene assigned.
- Chlorophyllide a [chloroplast] + ATP [chloroplast] + H2O [chloroplast] → Chlorophyllide a [thylakoid Lumen] + ADP [chloroplast] + Phosphate [chloroplast] + H+ [chloroplast]. chlorophyllide a transport via ABC system, thylakoid lumen, no gene assigned.

Subsystem: Transport, thylakoid lumen